One subsystem of SRR9220153.asm1 (Gibbons-Lab/2021_microbiome_course_data), a genome-scale metabolic model of an organism or community that the file does not name: 53 reactions and 40 genes.
The model file names no subsystems; reactions are grouped by the subsystem or pathway that their identifiers have in BiGG, VMH, KEGG or MetaCyc, so a group may be only a fragment of its pathway.

1. 3-hydroxyacyl-[acyl-carrier-protein] dehydratase (n-C8:0), EC 2.3.1.-, 2.3.1.85, 2.3.1.86, 4.2.1.58, 4.2.1.59, 4.2.1.61
   (R)-3-Hydroxyoctanoyl-[acyl-carrier protein] -> H2O + Trans-Oct-2-enoyl-[acyl-carrier protein]  (cytosol)
   Genes: k141_231_171 or k141_28_46
   KEGG R04537; MetaNetX MNXR94888

2. Enoyl-[acyl-carrier-protein] reductase (NADH) (n-C8:0), EC 2.3.1.-
   H+ + Nicotinamide adenine dinucleotide - reduced + Trans-Oct-2-enoyl-[acyl-carrier protein] -> Nicotinamide adenine dinucleotide + Octanoyl-ACP (n-C8:0ACP)  (cytosol)
   Genes: k141_274_35
   MetaNetX MNXR97867

3. Fatty-acyl-ACP hydrolase, EC 3.1.2.21
   H2O + Octanoyl-ACP (n-C8:0ACP) -> Acyl carrier protein + H+ + Octanoate (n-C8:0)  (cytosol)
   Genes: k141_282_11
   MetaNetX MNXR99125

4. Acyl-[acyl-carrier-protein] synthetase  (n-C14:1), EC 6.2.1.20
   Acyl carrier protein + ATP + Tetradecenoate (n-C14:1) -> AMP + Diphosphate + Cis-tetradec-7-enoyl-[acyl-carrier protein] (n-C14:1)  (cytosol)
   Genes: k141_292_37 or (k141_231_50 and k141_292_37)
   MetaNetX MNXR95141

5. Fatty-acyl-ACP hydrolase, EC 3.1.2.14
   H2O + Cis-tetradec-7-enoyl-[acyl-carrier protein] (n-C14:1) -> Acyl carrier protein + H+ + Tetradecenoate (n-C14:1)  (cytosol)
   Genes: k141_18_13 or k141_282_11
   MetaNetX MNXR99093

6. Acyl-[acyl-carrier-protein] synthetase  (n-C16:1)
   Acyl carrier protein + ATP + Hexadecenoate (n-C16:1) -> AMP + Cis-hexadec-9-enoyl-[acyl-carrier protein] (n-C16:1) + Diphosphate  (cytosol)
   Genes: k141_292_37 or (k141_231_50 and k141_292_37)
   MetaNetX MNXR95143

7. Fatty-acyl-ACP hydrolase, EC 3.1.2.14
   H2O + Cis-hexadec-9-enoyl-[acyl-carrier protein] (n-C16:1) -> Acyl carrier protein + H+ + Hexadecenoate (n-C16:1)  (cytosol)
   Genes: k141_18_13 or k141_282_11
   MetaNetX MNXR99103

8. Acyl-[acyl-carrier-protein] synthetase  (n-C12:0), EC 6.2.1.
   Acyl carrier protein + ATP + Dodecanoate (n-C12:0) -> AMP + Dodecanoyl-ACP (n-C12:0ACP) + Diphosphate  (cytosol)
   Genes: k141_292_37 or (k141_231_50 and k141_292_37)
   MetaNetX MNXR95146

9. Fatty-acyl-ACP hydrolase, EC 3.1.2.21
   Dodecanoyl-ACP (n-C12:0ACP) + H2O -> Acyl carrier protein + Dodecanoate (n-C12:0) + H+  (cytosol)
   Genes: k141_18_13 or k141_282_11
   MetaNetX MNXR99087

10. Acyl-[acyl-carrier-protein] synthetase  (n-C8:0), EC 6.2.1.
   Acyl carrier protein + ATP + Octanoate (n-C8:0) -> AMP + Octanoyl-ACP (n-C8:0ACP) + Diphosphate  (cytosol)
   Genes: k141_292_37 or (k141_231_50 and k141_292_37)
   MetaNetX MNXR95148

11. Enoyl-[acyl-carrier-protein] reductase (NADPH) (n-C8:0), EC 2.3.1.86
   H+ + Nicotinamide adenine dinucleotide phosphate - reduced + Trans-Oct-2-enoyl-[acyl-carrier protein] -> Nicotinamide adenine dinucleotide phosphate + Octanoyl-ACP (n-C8:0ACP)  (cytosol)
   Genes: k141_274_35
   MetaNetX MNXR97868

12. D-alanine-D-alanine ligase (reversible), EC 6.3.2.4
   2 D-Alanine + ATP <-> ADP + D-Alanyl-D-alanine + H+ + Phosphate  (cytosol)
   Genes: k141_241_33 or k141_297_20
   Rhea 11224, 11225; KEGG R01150; MetaNetX MNXR95678

13. UDP-N-acetylmuramoyl-L-alanyl-D-glutamyl-meso-2,6-diaminopimeloyl-D-alanyl-D-alanine synthetase, EC 6.3.2.10
   D-Alanyl-D-alanine + ATP + UDP-N-acetylmuramoyl-L-alanyl-D-gamma-glutamyl-meso-2,6-diaminopimelate -> ADP + H+ + Phosphate + UDP-N-acetylmuramoyl-L-alanyl-D-glutamyl-meso-2,6-diaminopimeloyl-D-alanyl-D-alanine  (cytosol)
   Genes: k141_297_26
   MetaNetX MNXR105094

14. Phospho-N-acetylmuramoyl-pentapeptide-transferase (meso-2,6-diaminopimelate), EC 2.7.8.13
   Undecaprenyl phosphate + UDP-N-acetylmuramoyl-L-alanyl-D-glutamyl-meso-2,6-diaminopimeloyl-D-alanyl-D-alanine -> Undecaprenyl-diphospho-N-acetylmuramoyl-L-alanyl-D-glutamyl-meso-2,6-diaminopimeloyl-D-alanyl-D-alanine + UMP  (cytosol)
   Genes: k141_297_25
   MetaNetX MNXR102373

15. UDP-N-acetylglucosamine-N-acetylmuramyl-(pentapeptide)pyrophosphoryl-undecaprenol N-acetylglucosamine transferase, EC 2.4.1.227
   UDP-N-acetyl-D-glucosamine + Undecaprenyl-diphospho-N-acetylmuramoyl-L-alanyl-D-glutamyl-meso-2,6-diaminopimeloyl-D-alanyl-D-alanine -> H+ + Undecaprenyl-diphospho-N-acetylmuramoyl-(N-acetylglucosamine)-L-ala-D-glu-meso-2,6-diaminopimeloyl-D-ala-D-ala + UDP  (cytosol)
   Genes: k141_297_22
   Rhea 31227, 31228; KEGG R05032, R06174; MetaNetX MNXR139325

16. Ethanolamine ammonia-lyase, EC 4.3.1.7
   Ethanolamine -> Acetaldehyde + Ammonium  (cytosol)
   Genes: k141_289_38 or (k141_289_37 and k141_289_38)
   Rhea 15313, 15314; KEGG R00749; MetaNetX MNXR97968

17. Fatty-acid-CoA ligase (decanoate transport via vectoral Co-A coupling)
   ATP [cytosol] + Coenzyme A [cytosol] + Decanoate (n-C10:0) [periplasm] + H+ [periplasm] -> AMP [cytosol] + Decanoyl-CoA (n-C10:0CoA) [cytosol] + H+ [cytosol] + Diphosphate [cytosol]
   Genes: k141_111_76 or k141_55_113 or k141_55_7
   MetaNetX MNXR99142

18. Fatty-acid-CoA thioesterase (decanoate), EC 3.1.2.2
   Decanoyl-CoA (n-C10:0CoA) + H2O -> Coenzyme A + Decanoate (n-C10:0) + H+  (cytosol)
   Genes: k141_263_9
   MetaNetX MNXR99127

19. Fatty-acid-CoA ligase (dodecanoate transport via vectoral Co-A coupling)
   ATP [cytosol] + Coenzyme A [cytosol] + Dodecanoate (n-C12:0) [periplasm] + H+ [periplasm] -> AMP [cytosol] + Dodecanoyl-CoA (n-C12:0CoA) [cytosol] + H+ [cytosol] + Diphosphate [cytosol]
   Genes: k141_111_76 or k141_55_113 or k141_55_7
   MetaNetX MNXR99144

20. Fatty-acid-CoA thioesterase (dodecanoate), EC 3.1.2.2
   Dodecanoyl-CoA (n-C12:0CoA) + H2O -> Coenzyme A + Dodecanoate (n-C12:0) + H+  (cytosol)
   Genes: k141_263_9
   MetaNetX MNXR99128

21. Fatty-acid-CoA ligase (tetradecanoate transport via vectoral Co-A coupling)
   ATP [cytosol] + Coenzyme A [cytosol] + H+ [periplasm] + Tetradecanoate (n-C14:0) [periplasm] -> AMP [cytosol] + H+ [cytosol] + Diphosphate [cytosol] + Tetradecanoyl-CoA (n-C14:0CoA) [cytosol]
   Genes: k141_111_76 or k141_55_113 or k141_55_7
   MetaNetX MNXR99147

22. Fatty-acid-CoA thioesterase (tetradecanoate), EC 3.1.2.2
   H2O + Tetradecanoyl-CoA (n-C14:0CoA) -> Coenzyme A + H+ + Tetradecanoate (n-C14:0)  (cytosol)
   Genes: k141_263_9
   MetaNetX MNXR99129

23. Fatty-acid-CoA ligase (tetradecenoate transport via vectoral Co-A coupling)
   ATP [cytosol] + Coenzyme A [cytosol] + H+ [periplasm] + Tetradecenoate (n-C14:1) [periplasm] -> AMP [cytosol] + H+ [cytosol] + Diphosphate [cytosol] + Tetradecenoyl-CoA (n-C14:1CoA) [cytosol]
   Genes: k141_111_76 or k141_55_113 or k141_55_7
   MetaNetX MNXR99149

24. Fatty-acid-CoA thioesterase (tetradecenoate)
   H2O + Tetradecenoyl-CoA (n-C14:1CoA) -> Coenzyme A + H+ + Tetradecenoate (n-C14:1)  (cytosol)
   Genes: k141_263_9
   MetaNetX MNXR99130

25. Fatty-acid-CoA ligase (hexadecanoate transport via vectoral Co-A coupling)
   ATP [cytosol] + Coenzyme A [cytosol] + H+ [periplasm] + Hexadecanoate (n-C16:0) [periplasm] -> AMP [cytosol] + H+ [cytosol] + Palmitoyl-CoA (n-C16:0CoA) [cytosol] + Diphosphate [cytosol]
   Genes: k141_111_76 or k141_55_113 or k141_55_7
   Rhea 51716, 51717; MetaNetX MNXR99155

26. Fatty-acid-CoA thioesterase (hexadecanoate), EC 3.1.2.2, 3.1.2.22
   H2O + Palmitoyl-CoA (n-C16:0CoA) -> Coenzyme A + H+ + Hexadecanoate (n-C16:0)  (cytosol)
   Genes: k141_263_9
   Rhea 16645, 16646; KEGG R01274; MetaNetX MNXR99131

27. Fatty-acid-CoA ligase (hexadecenoate transport via vectoral Co-A coupling)
   ATP [cytosol] + Coenzyme A [cytosol] + H+ [periplasm] + Hexadecenoate (n-C16:1) [periplasm] -> AMP [cytosol] + H+ [cytosol] + Hexadecenoyl-CoA (n-C16:1CoA) [cytosol] + Diphosphate [cytosol]
   Genes: k141_111_76 or k141_55_113 or k141_55_7
   MetaNetX MNXR99158

28. Fatty-acid-CoA thioesterase (hexadecenoate)
   H2O + Hexadecenoyl-CoA (n-C16:1CoA) -> Coenzyme A + H+ + Hexadecenoate (n-C16:1)  (cytosol)
   Genes: k141_263_9
   MetaNetX MNXR99132

29. Fatty-acid-CoA ligase (octadecanoate transport via vectoral Co-A coupling)
   ATP [cytosol] + Coenzyme A [cytosol] + H+ [periplasm] + Octadecanoate (n-C18:0) [periplasm] -> AMP [cytosol] + H+ [cytosol] + Diphosphate [cytosol] + Stearoyl-CoA (n-C18:0CoA) [cytosol]
   Genes: k141_111_76 or k141_55_113 or k141_55_7
   Rhea 51720, 51721; MetaNetX MNXR99167

30. Fatty-acid-CoA thioesterase (octadecanoate), EC 3.1.2.2
   H2O + Stearoyl-CoA (n-C18:0CoA) -> Coenzyme A + H+ + Octadecanoate (n-C18:0)  (cytosol)
   Genes: k141_263_9
   Rhea 30139, 30140; KEGG R08174; MetaNetX MNXR99133

31. Fatty-acid-CoA ligase (octadecenoate transport via vectoral Co-A coupling)
   ATP [cytosol] + Coenzyme A [cytosol] + H+ [periplasm] + Octadecenoate (n-C18:1) [periplasm] -> AMP [cytosol] + H+ [cytosol] + Octadecenoyl-CoA (n-C18:1CoA) [cytosol] + Diphosphate [cytosol]
   Genes: k141_111_76 or k141_55_113 or k141_55_7
   MetaNetX MNXR99173

32. Fatty-acid-CoA thioesterase (octadecenoate)
   H2O + Octadecenoyl-CoA (n-C18:1CoA) -> Coenzyme A + H+ + Octadecenoate (n-C18:1)  (cytosol)
   Genes: k141_263_9
   MetaNetX MNXR99134

33. Fatty-acid-CoA ligase (hexanoate transport via vectoral Co-A coupling)
   ATP [cytosol] + Coenzyme A [cytosol] + H+ [periplasm] + Hexanoate (n-C6:0) [periplasm] -> AMP [cytosol] + H+ [cytosol] + Hexanoyl-CoA (n-C6:0CoA) [cytosol] + Diphosphate [cytosol]
   Genes: k141_111_76 or k141_55_113 or k141_55_7
   MetaNetX MNXR99204

34. Fatty-acid-CoA thioesterase (hexanoate)
   H2O + Hexanoyl-CoA (n-C6:0CoA) -> Coenzyme A + H+ + Hexanoate (n-C6:0)  (cytosol)
   Genes: k141_263_9
   MetaNetX MNXR99139

35. Fatty-acid-CoA ligase (octanoate transport via vectoral Co-A coupling)
   ATP [cytosol] + Coenzyme A [cytosol] + H+ [periplasm] + Octanoate (n-C8:0) [periplasm] -> AMP [cytosol] + H+ [cytosol] + Octanoyl-CoA (n-C8:0CoA) [cytosol] + Diphosphate [cytosol]
   Genes: k141_111_76 or k141_55_113 or k141_55_7
   Rhea 51824, 51825; MetaNetX MNXR99206

36. Fatty-acid-CoA thioesterase (octanoate)
   H2O + Octanoyl-CoA (n-C8:0CoA) -> Coenzyme A + H+ + Octanoate (n-C8:0)  (cytosol)
   Genes: k141_263_9
   Rhea 30143, 30144; MetaNetX MNXR99140

37. Glucosamine-1-phosphate N-acetyltransferase, EC 2.3.1.157, 2.3.1.4
   Acetyl-CoA + D-Glucosamine 1-phosphate -> N-Acetyl-D-glucosamine 1-phosphate + Coenzyme A + H+  (cytosol)
   Genes: k141_22_17
   MetaNetX MNXR99841

38. UDP-N-acetylglucosamine diphosphorylase, EC 2.7.7.23
   N-Acetyl-D-glucosamine 1-phosphate + H+ + UTP -> Diphosphate + UDP-N-acetyl-D-glucosamine  (cytosol)
   Genes: k141_22_17
   MetaNetX MNXR105033

39. UDP-N-acetylglucosamine 1-carboxyvinyltransferase, EC 2.5.1.7
   Phosphoenolpyruvate + UDP-N-acetyl-D-glucosamine -> Phosphate + UDP-N-acetyl-3-O-(1-carboxyvinyl)-D-glucosamine  (cytosol)
   Genes: k141_62_34
   Rhea 18681, 18682; KEGG R00660; MetaNetX MNXR105032

40. UDP-N-acetylenolpyruvoylglucosamine reductase, EC 1.3.1.98
   H+ + Nicotinamide adenine dinucleotide phosphate - reduced + UDP-N-acetyl-3-O-(1-carboxyvinyl)-D-glucosamine -> Nicotinamide adenine dinucleotide phosphate + UDP-N-acetylmuramate  (cytosol)
   Genes: k141_23_1 or k141_44_46
   Rhea 12248, 12249; KEGG R03192; MetaNetX MNXR141027

41. UDP-N-acetylmuramoyl-L-alanine synthetase, EC 6.3.2.8
   L-Alanine + ATP + UDP-N-acetylmuramate -> ADP + H+ + Phosphate + UDP-N-acetylmuramoyl-L-alanine  (cytosol)
   Genes: k141_219_19 or k141_297_21
   Rhea 23372, 23373; KEGG R03193; MetaNetX MNXR141024

42. UDP-N-acetylmuramoyl-L-alanyl-D-glutamate synthetase, EC 6.3.2.9
   ATP + D-Glutamate + UDP-N-acetylmuramoyl-L-alanine -> ADP + H+ + Phosphate + UDP-N-acetylmuramoyl-L-alanyl-D-glutamate  (cytosol)
   Genes: k141_297_24
   Rhea 16429, 16430; KEGG R02783; MetaNetX MNXR105038

43. UDP-N-acetylmuramoyl-L-alanyl-D-glutamyl-meso-2,6-diaminopimelate synthetase, EC 6.3.2.13
   Meso-2,6-Diaminoheptanedioate + ATP + UDP-N-acetylmuramoyl-L-alanyl-D-glutamate -> ADP + H+ + Phosphate + UDP-N-acetylmuramoyl-L-alanyl-D-gamma-glutamyl-meso-2,6-diaminopimelate  (cytosol)
   Genes: k141_297_27
   MetaNetX MNXR105013

44. UTP-glucose-1-phosphate uridylyltransferase (irreversible), EC 2.7.7.64, 2.7.7.9
   D-Glucose 1-phosphate + H+ + UTP -> Diphosphate + UDPglucose  (cytosol)
   Genes: k141_202_54 or k141_39_3 or (k141_202_51 and k141_39_3)
   Rhea 19889, 19890; KEGG R00289; MetaNetX MNXR143121

45. Glutamine-fructose-6-phosphate transaminase, EC 2.6.1.16
   D-Fructose 6-phosphate + L-Glutamine -> D-Glucosamine 6-phosphate + L-Glutamate  (cytosol)
   Genes: k141_22_18
   MetaNetX MNXR100107

46. Phosphoglucosamine mutase, EC 5.4.2.10
   D-Glucosamine 1-phosphate <-> D-Glucosamine 6-phosphate  (cytosol)
   Genes: k141_62_47
   Rhea 23424, 23425; KEGG R02060; MetaNetX MNXR102526

47. Glutamate racemase, EC 5.1.1.3
   D-Glutamate <-> L-Glutamate  (cytosol)
   Genes: k141_11_74
   Rhea 12813, 12814; KEGG R00260; MetaNetX MNXR100288

48. Myo-inositol 1-phosphatase, EC 3.1.3.25
   H2O + 1D-myo-Inositol 1-phosphate -> Myo-Inositol + Phosphate  (cytosol)
   Genes: k141_21_18 or k141_295_12
   Rhea 27670, 27671; KEGG R01185; MetaNetX MNXR101570

49. Undecaprenyl-diphosphatase
   H2O + Undecaprenyl diphosphate -> H+ + Phosphate + Undecaprenyl phosphate  (cytosol)
   Genes: k141_274_24 or k141_294_36 or k141_50_22
   Rhea 17069, 17070; MetaNetX MNXR105042

50. Undecaprenyl-diphosphatase (periplasm)
   H2O + Undecaprenyl diphosphate -> H+ + Phosphate + Undecaprenyl phosphate  (extracellular space)
   Genes: k141_50_22
   Rhea 17069, 17070; MetaNetX MNXR105042

51. GDP-mannose mannosyl hydrolase
   GDP-D-mannose + H2O -> GDP + H+ + D-Mannose  (cytosol)
   Genes: k141_202_42
   Rhea 28102, 28103; MetaNetX MNXR100091

52. GDP-mannose phyrophosphatase, EC 3.6.1.-, 3.6.1.21
   GDP-D-mannose + H2O -> GMP + 2 H+ + D-Mannose 1-phosphate  (cytosol)
   Genes: k141_146_8
   Rhea 27978, 27979; KEGG R00881; MetaNetX MNXR100092

53. Mannose-1-phosphate guanylyltransferase (GDP), EC 2.7.7.22
   GDP + H+ + D-Mannose 1-phosphate -> GDP-D-mannose + Phosphate  (cytosol)
   Genes: k141_202_44 or k141_202_54
   Rhea 12905, 12906; KEGG R00883; MetaNetX MNXR101376

Genes: k141_231_171, k141_28_46, k141_292_37, k141_231_50, k141_241_33, k141_297_20, k141_274_35, k141_289_38, k141_289_37, k141_18_13, k141_282_11, k141_263_9, k141_111_76, k141_55_113, k141_55_7, k141_22_17, k141_202_54, k141_39_3, k141_202_51, k141_202_42, k141_146_8, k141_22_18, k141_11_74, k141_202_44, k141_21_18, k141_295_12, k141_297_25, k141_62_47, k141_297_27, k141_62_34, k141_297_22, k141_297_24, k141_219_19, k141_297_21, k141_23_1, k141_44_46, k141_274_24, k141_294_36, k141_50_22, k141_297_26

Subsystem: Cell Envelope Biosynthesis